Cardiolipin Biosynthesis CL(14:0/18:1(9Z)/18:1(9Z)/18:3(9Z,12Z,15Z)) (SMP0083073, PW084091)

Organism: Caenorhabditis elegans
Category: Metabolite Pathway / Metabolic

Description
Cardiolipin (CL) is an important component of the inner mitochondrial membrane where it constitutes about 20% of the total lipid composition. It is essential for the optimal function of numerous enzymes that are involved in mitochondrial energy metabolism (Wikipedia). Cardiolipin biosynthesis occurs mainly in the mitochondria, but there also exists an alternative synthesis route for CDP-diacylglycerol that takes place in the endoplasmic reticulum. This second route may supplement this pathway. All membrane-localized enzymes are coloured dark green in the image. First, dihydroxyacetone phosphate (or glycerone phosphate) from glycolysis is used by the cytosolic enzyme glycerol-3-phosphate dehydrogenase [NAD(+)] to synthesize sn-glycerol 3-phosphate. Second, the mitochondrial outer membrane enzyme glycerol-3-phosphate acyltransferase esterifies an acyl-group to the sn-1 position of sn-glycerol 3-phosphate to form 1-acyl-sn-glycerol 3-phosphate (lysophosphatidic acid or LPA). Third, the enzyme 1-acyl-sn-glycerol-3-phosphate acyltransferase converts LPA into phosphatidic acid (PA or 1,2-diacyl-sn-glycerol 3-phosphate) by esterifying an acyl-group to the sn-2 position of the glycerol backbone. PA is then transferred to the inner mitochondrial membrane to continue cardiolipin synthesis. Fourth, magnesium-dependent phosphatidate cytidylyltransferase catalyzes the conversion of PA into CDP-diacylglycerol. Fifth, CDP-diacylglycerol--glycerol-3-phosphate 3-phosphatidyltransferase synthesizes phosphatidylglycerophosphate (PGP). Sixth, phosphatidylglycerophosphatase and protein-tyrosine phosphatase dephosphorylates PGP to form phosphatidylglycerol (PG). Last, cardiolipin synthase catalyzes the synthesis of cardiolipin by transferring a phosphatidyl group from a second CDP-diacylglycerol to PG.

Proteins
Probable glycerol-3-phosphate dehydrogenase 2 (gpdh-2, P34517); Probable cardiolipin synthase (CMP-forming) (crls-1, O01916); Uncharacterized protein (F13D11.3, Q19388); CDP-diacylglycerol--glycerol-3-phosphate 3-phosphatidyltransferase (pgs-1, Q9BL79); Phosphatidate cytidylyltransferase (cdgs-1, P53439); Putative 1-acyl-sn-glycerol-3-phosphate acyltransferase acl-1 (acl-1, Q93841); Probable glycerol-3-phosphate acyltransferase, mitochondrial (acl-6, Q22949)

Metabolites
CDP-DG(14:0/18:1(9Z)); CDP-DG(18:1(9Z)/18:3(9Z,12Z,15Z)); CL(14:0/18:1(9Z)/18:1(9Z)/18:3(9Z,12Z,15Z)); Coenzyme A; Cytidine monophosphate; Cytidine triphosphate; Dihydroxyacetone phosphate; Glycerol 3-phosphate; Hydrogen Ion; LPA(14:0/0:0); NAD; NADH; Oleoyl-CoA; PA(14:0/18:1(9Z)); PG(14:0/18:1(9Z)); PGP(14:0/18:1(9Z)); Phosphate; Pyrophosphate; Tetradecanoyl-CoA; Water

Reactions
1. NADH + Dihydroxyacetone phosphate + Hydrogen Ion => NAD + Glycerol 3-phosphate; enzyme: Glycerol-3-phosphate dehydrogenase [NAD(+)], cytoplasmic (gpdh-2)
2. Tetradecanoyl-CoA + Glycerol 3-phosphate => Coenzyme A + LPA(14:0/0:0); enzyme: Probable glycerol-3-phosphate acyltransferase, mitochondrial (acl-6)
3. Oleoyl-CoA + LPA(14:0/0:0) => Coenzyme A + PA(14:0/18:1(9Z)); enzyme: Putative 1-acyl-sn-glycerol-3-phosphate acyltransferase acl-1 (acl-1)
4. Transport: PA(14:0/18:1(9Z)) [Mitochondrial Outer Membrane] => PA(14:0/18:1(9Z)) [Mitochondrial Inner Membrane]
5. Cytidine triphosphate + PA(14:0/18:1(9Z)) => CDP-DG(14:0/18:1(9Z)) + Pyrophosphate; enzyme: Phosphatidate cytidylyltransferase (cdgs-1); EC 2.7.7.41
6. CDP-DG(14:0/18:1(9Z)) + Glycerol 3-phosphate => Cytidine monophosphate + PGP(14:0/18:1(9Z)); enzyme: CDP-diacylglycerol--glycerol-3-phosphate 3-phosphatidyltransferase (pgs-1); EC 2.7.8.5
7. Water + PGP(14:0/18:1(9Z)) => PG(14:0/18:1(9Z)) + Phosphate; enzyme: Uncharacterized protein (F13D11.3)
8. PG(14:0/18:1(9Z)) + CDP-DG(18:1(9Z)/18:3(9Z,12Z,15Z)) => Cytidine monophosphate + CL(14:0/18:1(9Z)/18:1(9Z)/18:3(9Z,12Z,15Z)); enzyme: Probable cardiolipin synthase (CMP-forming) (crls-1)

Linked pathways
Glycolysis via Dihydroxyacetone phosphate

References
PMID 22409430, PMID 28978773, PMID 26121959, PMID 7906398, PMID 9851916, PMID 24449268